# De Novo Triacylglycerol Biosynthesis TG(22:0/i-21:0/i-21:0) (SMP0036766, PW037668)

Organism: Homo sapiens
Category: Metabolite Pathway / Metabolic

## Description
A triglyceride (TG, triacylglycerol, TAG, or triacylglyceride) is an ester derived from glycerol and three fatty acids. Triglycerides are the main constituents of body fat in humans and other animals, as well as vegetable fat. They are also present in the blood to enable the bidirectional transference of adipose fat and blood glucose from the liver, and are a major component of human skin oils. (Wikipedia) De novo biosynthesis of triglycerides is also known as the phosphatidic acid pathway, and it is mainly associated with the liver and adipose tissue. All membrane-localized enzymes are coloured dark green in the image. First, dihydroxyacetone phosphate (or glycerone phosphate) from glycolysis is used by the cytosolic enzyme glycerol-3-phosphate dehydrogenase [NAD(+)] to synthesize sn-glycerol 3-phosphate. Second, the mitochondrial outer membrane enzyme glycerol-3-phosphate acyltransferase esterifies an acyl-group to the sn-1 position of sn-glycerol 3-phosphate to form 1-acyl-sn-glycerol 3-phosphate (lysophosphatidic acid or LPA). The next three steps are localized to the endoplasmic reticulum membrane. The enzyme 1-acyl-sn-glycerol-3-phosphate acyltransferase converts LPA into phosphatidic acid (1,2-diacyl-sn-glycerol 3-phosphate) by esterifying an acyl-group to the sn-2 position of the glycerol backbone. Next, magnesium-dependent phosphatidate phosphatase catalyzes the conversion of phosphatidic acid into diacylglycerol. Last, the enzyme diacylglycerol O-acyltransferase synthesizes triacylglycerol from diacylglycerol and a fatty acyl-CoA.

## Proteins
Glycerol-3-phosphate acyltransferase 1, mitochondrial (GPAM, Q9HCL2); Glycerol-3-phosphate dehydrogenase [NAD(+)], cytoplasmic (GPD1, P21695); 1-acyl-sn-glycerol-3-phosphate acyltransferase alpha (AGPAT1, Q99943); Diacylglycerol O-acyltransferase 1 (DGAT1, O75907); Phosphatidate phosphatase LPIN1 (LPIN1, Q14693)

## Metabolites
Coenzyme A; DG(22:0/i-21:0/0:0); Dihydroxyacetone phosphate; Docosanoyl-CoA; Glycerol 3-phosphate; Hydrogen Ion; Isoheneicosanoyl-CoA; LPA(22:0/0:0); NAD; NADH; PA(22:0/i-21:0); Phosphate; TG(22:0/i-21:0/i-21:0); Water

## Steps
1. NADH + Dihydroxyacetone phosphate + Hydrogen Ion => NAD + Glycerol 3-phosphate; catalysed by Glycerol-3-phosphate dehydrogenase [NAD(+)], cytoplasmic (GPD1)
2. Docosanoyl-CoA + Glycerol 3-phosphate => Coenzyme A + LPA(22:0/0:0); catalysed by Glycerol-3-phosphate acyltransferase 1, mitochondrial (GPAM)
3. Isoheneicosanoyl-CoA + LPA(22:0/0:0) => Coenzyme A + PA(22:0/i-21:0); catalysed by 1-acyl-sn-glycerol-3-phosphate acyltransferase alpha (AGPAT1)
4. Water + PA(22:0/i-21:0) => DG(22:0/i-21:0/0:0) + Phosphate; catalysed by Phosphatidate phosphatase LPIN1 (LPIN1)
5. Isoheneicosanoyl-CoA + DG(22:0/i-21:0/0:0) => Coenzyme A + TG(22:0/i-21:0/i-21:0); catalysed by Diacylglycerol O-acyltransferase 1 (DGAT1)

## Linked pathways
Glycolysis via Dihydroxyacetone phosphate

## References
PMID 18238778, PMID 21873652, PMID 16214399, PMID 8944226, PMID 24549054, PMID 7772607, PMID 14702039, PMID 17974005